Pantothenate and CoA biosynthesis in Lactobacillus crispatus
Subsystem of Lactobacillus crispatus strain UMNLC22 (Tjmoutinho/Lactobacillus), a genome-scale metabolic model of Lactobacillus crispatus. It holds 9 reactions and 4 genes.
The model file names no subsystems; reactions are grouped by the subsystem or pathway that their identifiers have in BiGG, VMH, KEGG or MetaCyc, so a group may be only a fragment of its pathway.

reaction | equation | compartment | EC | gene rule | PMID
ATP:pantothenate 4'-phosphotransferase | ATP + PAN <=> ADP + H+ + 4-phosphopantothenate | cytosol | 2.7.1.33 | 47770__SBML_DOTVSBML_DOT__peg_._1160 or 47770__SBML_DOTVSBML_DOT__peg_._1160 | -
(R)-4'-Phosphopantothenate:L-cysteine ligase | CTP + L-Cysteine + 4-phosphopantothenate => PPi + CMP + 2 H+ + (R)-4'-Phosphopantothenoyl-L-cysteine | cytosol | 6.3.2.5 | 47770__SBML_DOTVSBML_DOT__peg_._454 | -
ATP:pantothenate 4'-phosphotransferase | ATP + N-Pantothenoylcysteine <=> ADP + H+ + (R)-4'-Phosphopantothenoyl-L-cysteine | cytosol | 2.7.1.33 | 47770__SBML_DOTVSBML_DOT__peg_._1160 | -
N-[(R)-4'-Phosphopantothenoyl]-L-cysteine carboxy-lyase | H+ + (R)-4'-Phosphopantothenoyl-L-cysteine => CO2 + Phosphopantetheine | cytosol | 4.1.1.36 | 47770__SBML_DOTVSBML_DOT__peg_._454 and 47770__SBML_DOTVSBML_DOT__peg_._454 | -
ATP:pantetheine-4'-phosphate adenylyltransferase | ATP + Phosphopantetheine <=> PPi + Dephospho-CoA | cytosol | 2.7.7.3 | 47770__SBML_DOTVSBML_DOT__peg_._1609 | -
ATP:dephospho-CoA 3'-phosphotransferase | ATP + Dephospho-CoA => ADP + CoA + H+ | cytosol | 2.7.1.24 | 47770__SBML_DOTVSBML_DOT__peg_._1564 | -
ATP:pantothenate 4'-phosphotransferase | ATP + Pantetheine <=> ADP + H+ + Phosphopantetheine | cytosol | 2.7.1.33, 2.7.1.34 | 47770__SBML_DOTVSBML_DOT__peg_._1160 | -
[Acyl-carrier-protein] 4'-pantetheine-phosphohydrolase | 2 H+ + Phosphopantetheine + apo-ACP => H2O + ACP | cytosol | 3.1.4.14 | - | -
(R)-4'-Phosphopantothenate:L-cysteine ligase | ATP + L-Cysteine + 4-phosphopantothenate => PPi + AMP + 2 H+ + (R)-4'-Phosphopantothenoyl-L-cysteine | cytosol | 6.3.2.5, 6.3.2.51 | 47770__SBML_DOTVSBML_DOT__peg_._454 | -